AGORA 1.03 Helicobacter bilis ATCC 43879: genome-scale metabolic model of Helicobacter bilis ATCC 43879
AGORA reconstructs the metabolism of human gut microbes semi-automatically (Magnusdottir et al. 2017, PMID 27893703).

The model has 982 reactions, 915 metabolites and 523 genes. Metabolites by compartment: cytosol 835, extracellular space 80.

Subsystems (reactions, genes):
- Glycerophospholipid metabolism: 202, 13
- Fatty acid synthesis: 92, 15
- Exchange/demand reaction: 91, 99
- Transport, extracellular: 89, 34
- Nucleotide interconversion: 47, 15
- Cell wall biosynthesis: 32, 17
- Folate metabolism: 24, 11
- Valine, leucine, and isoleucine metabolism: 21, 12
- Arginine and proline metabolism: 18, 18
- Peptide metabolism: 18, 4
- Biotin metabolism: 17, 9
- Glycolysis/gluconeogenesis: 17, 15
- Citric acid cycle: 16, 15
- Lipopolysaccharide biosynthesis: 16, 14
- Methionine and cysteine metabolism: 15, 11
- Glycine, serine, alanine, and threonine metabolism: 12, 15
- Histidine metabolism: 12, 13
- Purine synthesis: 11, 9
- Vitamin B2 metabolism: 11, 8
- Pyrimidine synthesis: 11, 13
- Phenylalanine metabolism: 11, 11
- Tryptophan metabolism: 10, 10
- CoA synthesis: 10, 8
- Lysine metabolism: 10, 8
- Terpenoid backbone biosynthesis: 10, 6
- Alanine and aspartate metabolism: 9, 13
- Reactions with no subsystem: 9, 26
- Glutamate metabolism: 8, 6
- Heme synthesis: 8, 7
- NAD metabolism: 8, 5
- Vitamin B6 metabolism: 7, 6
- Pentose phosphate pathway: 7, 8
- Urea cycle: 6, 6
- Aminosugar metabolism: 6, 9
- Glyoxylate and dicarboxylate metabolism: 6, 3
- Purine catabolism: 5, 1
- Pyrimidine catabolism: 5, 2
- Fructose and mannose metabolism: 5, 7
- Unassigned: 5, 3
- Glutathione metabolism: 4, 6
- Pentose and glucuronate interconversions: 4, 4
- Fatty acid oxidation: 4, 6
- Pyruvate metabolism: 4, 9
- Propanoate metabolism: 4, 5
- Thiamine metabolism: 4, 6
- Ubiquinone and other terpenoid-quinone biosynthesis: 4, 3
- Oxidative phosphorylation: 4, 12
- Tyrosine metabolism: 4, 4
- Tetrahydrobiopterin metabolism: 3, 2
- ROS detoxification: 3, 4
- Miscellaneous: 2, 2
- Cholesterol metabolism: 2, 2
- Nucleotide sugar metabolism: 2, 3
- Galactose metabolism: 2, 4
- tRNA Charging: 2, 2
- Others: 2, 1
- Tropane, piperidine and pyridine alkaloid biosynthesis: 1, 0
- Nucleotide salvage pathway: 1, 1
- Phosphonate and phosphinate metabolism: 1, 1
- Methane metabolism: 1, 0
- beta-Alanine metabolism: 1, 1
- Aminobenzoate degradation: 1, 1
- Nitrogen metabolism: 1, 0
- Vitamin B12 metabolism: 1, 1
- Biosynthesis of siderophore group nonribosomal peptides: 1, 1
- Butanoate metabolism: 1, 1
- Sulfur metabolism: 1, 2

Biomass reaction biomass525: 0.0078094 acyl carrier protein + 0.092476 Peptidoglycan polymer (n subunits) + 0.50006 L-alanine + 0.0078094 S-Adenosyl-L-methionine + 0.28827 L-argininium(1+) + 0.23468 L-asparagine + 0.23468 L-aspartate(1-) + 40.1701 ATP + 0.0078094 calcium(2+) + 0.0078094 Chloride + 0.0078094 Coenzyme A + 0.0078094 Co2+ + 0.12988 CTP + 0.0078094 Cu2+ + 0.08898 L-cysteine + 0.011747 dATP + 0.011747 dCTP + 0.011747 dGTP + DNA replication + 0.011747 dTTP + 0.0078094 Flavin adenine dinucleotide oxidized + 0.0078094 Fe2+ + 0.0078094 Fe3+ + 0.25601 L-glutamine + 0.25601 L-glutamate(1-) + 0.5958 Glycine + 0.2091 GTP + 34.7965 Water + 0.092623 L-histidine + 0.28255 L-isoleucine + 0.0078094 potassium + 0.43866 L-leucine + 0.33355 L-lysinium(1+) + 0.14934 L-methionine + 0.0078094 magnesium + 0.0078094 Mn2+ + 0.0078094 Nicotinamide adenine dinucleotide + 0.0078094 Nicotinamide adenine dinucleotide phosphate + 0.18056 L-phenylalanine + 0.21543 L-proline + Protein biosynthesis + 0.0078094 Pyridoxal 5-phosphate + 0.0078094 Riboflavin + RNA transcription + 0.2097 L-serine + 0.0078094 sulfate + 0.24665 L-threonine + 0.055157 L-tryptophan + 0.13425 L-tyrosine + 0.092476 Undecaprenyl diphosphate + 0.14027 UTP + 0.4116 L-valine + 0.0078094 Zinc => 0.092476 Peptidoglycan polymer (n-1 subunits) + 40 ADP + 0.0078094 apoprotein + Produced biomass + 40 proton + 39.9922 hydrogenphosphate + 0.6024 Diphosphate